Nicotinate and nicotinamide metabolism in Mycoplasmoides genitalium G37
Subsystem of 243273.25 (emmamglass/PATHGENN), a genome-scale metabolic model of Mycoplasmoides genitalium G37. It holds 11 reactions and 8 genes.
The model file names no subsystems; reactions are grouped by the subsystem or pathway that their identifiers have in BiGG, VMH, KEGG or MetaCyc, so a group may be only a fragment of its pathway.
Identifiers like smf:Smon_0517 are KEGG genes, often of other species, which seem to stand in for this genome's matching genes.

1. ATP:N-ribosylnicotinamide 5'-phosphotransferase (rxn01671_c), EC 2.7.1.22
   N-Ribosylnicotinamide + ATP <-> ADP + H+ + Nicotinamide ribonucleotide  (cytosol)
   Genes: smf:Smon_0517

2. Atp:Nicotinamide-Nucleotide Adenylyltransferase, Nucleus (rxn35311_c), EC 2.7.7.1, 2.7.7.18
   Nicotinamide ribonucleotide + ATP <-> NAD + PPi  (cytosol)
   Genes: smf:Smon_0517 or mge:MG_240

3. Nicotinamide-D-ribonucleotide amidohydrolase (rxn01669_c), EC 3.5.1.42
   H2O + Nicotinamide ribonucleotide <-> NH3 + Nicotinate ribonucleotide  (cytosol)
   Genes: mge:MG_115

4. Atp:Nicotinamide-Nucleotide Adenylyltransferase, Nucleus (rxn35310_c), EC 2.7.7.1, 2.7.7.18
   Nicotinate ribonucleotide + ATP -> Deamido-NAD + PPi  (cytosol)
   Genes: smf:Smon_0517 or mge:MG_240

5. Nad(+) Synthetase (rxn32216_c), EC 6.3.1.5, 6.3.5.1
   ATP + NH3 + Deamido-NAD -> NAD + PPi + AMP + 2 H+  (cytosol)
   Genes: mge:MG_383

6. Nicotinate Phosphoribosyltransferase (rxn31946_c), EC 2.4.2.11
   PPi + Nicotinate ribonucleotide <-> Niacin + PRPP  (cytosol)
   Genes: aaxa:NCTC10138_01451

7. Nicotinamide-D-Ribonucleotide:Diphosphate Phospho-Alpha-D-Ribosyltransferase (rxn00941_c), EC 2.4.2.12
   PRPP + Nicotinamide -> PPi + Nicotinamide ribonucleotide  (cytosol)
   Genes: mge:MG_037

8. Nicotinamide D-Ribonucleotide Phosphoribohydrolase (rxn15164_c), EC 3.2.2.14
   H2O + Nicotinamide ribonucleotide <-> H+ + Nicotinamide + alpha-D-Ribose 5-phosphate  (cytosol)

9. N-Ribosylnicotinamide:orthophosphate ribosyltransferase (rxn01646_c), EC 2.4.2.1
   Phosphate + N-Ribosylnicotinamide <-> Nicotinamide + H+ + Ribose 1-phosphate  (cytosol)
   Genes: mge:MG_049

10. Nicotinate D-ribonucleoside:orthophosphate ribosyltransferase (rxn01647_c), EC 2.4.2.1
   Nicotinate D-ribonucleoside + Phosphate <-> H+ + Niacin + Ribose 1-phosphate  (cytosol)
   Genes: mge:MG_049

11. Rxnbwi-19.X (rxn38696_c), EC 2.7.1.23
   ATP + NAD <-> NADP + ADP + H+  (cytosol)
   Genes: mge:MG_128

Genes: smf:Smon_0517, mge:MG_240, aaxa:NCTC10138_01451, mge:MG_115, mge:MG_128, mge:MG_383, mge:MG_049, mge:MG_037